One subsystem of Path2Models BMID000000141902, a genome-scale metabolic model of Methanococcus aeolicus (strain Nankai-3 / ATCC BAA-1280): 13 reactions and 11 genes.
The model assigns no subsystems; reactions are grouped by the KEGG pathway of their KEGG reaction, so a group may be only a fragment of its pathway. Arrows are two-way because the pipeline did not curate directions.

1. L-aspartate:NADP+ oxidoreductase (deaminating), EC 1.4.1.21
   H(+) + H(+) + Iminoaspartate + NADPH ⇌ L-aspartate(1-) + NADP(+)  (intracellular)
   Genes: MAEO_RS04270

2. L-aspartate:NAD+ oxidoreductase (deaminating), EC 1.4.1.21
   H(+) + H(+) + NADH(2-) + Iminoaspartate ⇌ L-aspartate(1-) + NAD(+)  (intracellular)
   Genes: MAEO_RS04270

3. L-aspartate:oxygen oxidoreductase, EC 1.4.3.16
   H(+) + hydrogen peroxide + Iminoaspartate ⇌ dioxygen + L-aspartate(1-)  (intracellular)
   Genes: MAEO_RS04270

4. deamido-NAD+:ammonia ligase (AMP-forming), EC 6.3.1.5, 6.3.5.1
   H(+) + diphosphate(3-) + AMP + NAD(+) ⇌ NH4(+) + ATP + deamido-NAD(2-)  (intracellular)
   Genes: MAEO_RS03295 or MetaCyc_GHVZ_665_MONOMER

5. ATP:nicotinamide-nucleotide adenylyltransferase, EC 2.7.7.1, 2.7.7.18
   H(+) + nicotinate beta-D-ribonucleotide + ATP ⇌ diphosphate(3-) + deamido-NAD(2-)  (intracellular)
   Genes: MAEO_RS01270

6. Deamido-NAD+:L-glutamine amido-ligase (AMP-forming), EC 6.3.1.5, 6.3.5.1
   H2O + ATP + deamido-NAD(2-) + L-glutamine zwitterion ⇌ H(+) + diphosphate(3-) + AMP + NAD(+) + L-glutamate  (intracellular)
   Genes: MAEO_RS03295

7. ATP:nicotinamide-nucleotide adenylyltransferase, EC 2.7.7.1, 2.7.7.18
   H(+) + ATP + beta-nicotinamide D-ribonucleotide ⇌ diphosphate(3-) + NAD(+)  (intracellular)
   Genes: MAEO_RS01270 or MetaCyc_GHVZ_255_MONOMER

8. ATP:NAD+ 2'-phosphotransferase, EC 2.7.1.23
   H(+) + NADP(+) + ADP ⇌ ATP + NAD(+)  (intracellular)
   Genes: MAEO_RS02780 or MetaCyc_GHVZ_563_MONOMER

9. NADPH:NAD+ oxidoreductase, EC 1.6.1.1, 1.6.1.2
   NADPH + NAD(+) ⇌ NADH(2-) + NADP(+)  (intracellular)
   Genes: MAEO_RS02780

10. Nicotinate-nucleotide:pyrophosphate phosphoribosyltransferase (carboxylating), EC 2.4.2.19
   2 H(+) + 5-phosphoribosyl diphosphate + quinolinate(2-) ⇌ diphosphate(3-) + CO(2) + nicotinate beta-D-ribonucleotide  (intracellular)
   Genes: nadC or MetaCyc_GHVZ_925_MONOMER

11. Nicotinate D-ribonucleotide phosphohydrolase, EC 3.1.3.5
   nicotinate beta-D-ribonucleotide + H2O ⇌ beta-D-ribosylnicotinate + phosphate  (intracellular)
   Genes: surE

12. glycerone phosphate:iminosuccinate alkyltransferase (cyclizing), EC 2.5.1.72
   Iminoaspartate + glycerone phosphate ⇌ 2 H2O + quinolinate(2-) + phosphate  (intracellular)
   Genes: nadA

13. Nicotinamide ribonucleotide phosphohydrolase, EC 3.1.3.5
   H2O + beta-nicotinamide D-ribonucleotide ⇌ beta-nicotinamide D-riboside + phosphate  (intracellular)
   Genes: surE

Genes: MAEO_RS04270, nadA, nadC, MetaCyc_GHVZ_925_MONOMER, surE, MAEO_RS01270, MAEO_RS03295, MetaCyc_GHVZ_665_MONOMER, MetaCyc_GHVZ_255_MONOMER, MAEO_RS02780, MetaCyc_GHVZ_563_MONOMER

Subsystem: Nicotinate and nicotinamide metabolism